Terpenoid backbone biosynthesis in Micromonas commoda
Subsystem of Micromonas_commoda_SEED_model (dengxiao01/model_contorl), a genome-scale metabolic model of Micromonas commoda. It holds 24 reactions and 10 genes.
The model file names no subsystems; reactions are grouped by the subsystem or pathway that their identifiers have in BiGG, VMH, KEGG or MetaCyc, so a group may be only a fragment of its pathway.

- Isopentenyldiphosphate <-> DMAPP in the mitochondria_0. Isopentenyl-diphosphate delta3-delta2-isomerase (EC 5.3.3.2), encoded by 54661.
- Isopentenyldiphosphate + DMAPP -> PPi + H+ + Geranyldiphosphate in the mitochondria_0. Dimethylallyl-diphosphate:isopentenyl-diphosphate (EC 2.5.1.1), encoded by 98082 or 104792.
- Isopentenyldiphosphate + Farnesyldiphosphate -> PPi + H+ + Geranylgeranyl diphosphate in the mitochondria_0. trans trans Farnesyl diphosphate isopentenyl diphosphate farnesyltranstransferase m0 (EC 2.5.1.29), encoded by 104883 or (98082 or 58850).
- Isopentenyldiphosphate + Farnesyldiphosphate -> PPi + H+ + Geranylgeranyl diphosphate in the endoplasmic_Reticulum_0. trans trans Farnesyl diphosphate isopentenyl diphosphate farnesyltranstransferase r0 (EC 2.5.1.29), encoded by 104883 or (98082 or 58850).
- 2 NADPH + 2 H+ + HMG-CoA -> 2 NADP + CoA + Mevalonic acid in the cytosol_0. Mevalonate NADP plus oxidoreductase CoA acylating (EC 1.1.1.34), encoded by unknown gene.
- ATP + Mevalonic acid -> ADP + H+ + 5-phosphomevalonate in the cytosol_0. ATP:(R)-mevalonate 5-phosphotransferase (EC 2.7.1.36), encoded by unknown gene.
- ATP + H+ + 5-phosphomevalonate <-> ADP + 5-diphosphomevalonate in the cytosol_0. ATP:(R)-5-phosphomevalonate phosphotransferase (EC 2.7.4.2), encoded by unknown gene.
- ATP + 5-diphosphomevalonate -> ADP + Phosphate + CO2 + Isopentenyldiphosphate in the cytosol_0. ATP R 5 diphosphomevalonate carboxy lyase adding ATP isopentenyl diphosphate forming (EC 4.1.1.33), encoded by unknown gene.
- Isopentenyldiphosphate <-> DMAPP in the cytosol_0. Isopentenyl-diphosphate delta3-delta2-isomerase (EC 5.3.3.2), encoded by 54661.
- Isopentenyldiphosphate + DMAPP -> PPi + H+ + Geranyldiphosphate in the cytosol_0. Dimethylallyl-diphosphate:isopentenyl-diphosphate (EC 2.5.1.1), encoded by 98082 or 104792.
- Isopentenyldiphosphate + Geranyldiphosphate -> PPi + H+ + Farnesyldiphosphate in the cytosol_0. Geranyl-diphosphate:isopentenyl-diphosphate geranyltrans-transferase (EC 2.5.1.10), encoded by 104792.
- 2 NADPH + 2 H+ + HMG-CoA -> 2 NADP + CoA + Mevalonic acid in the endoplasmic_Reticulum_0. Mevalonate NADP plus oxidoreductase CoA acylating r0 (EC 1.1.1.34), encoded by unknown gene.
- ATP + H+ + 5-phosphomevalonate <-> ADP + 5-diphosphomevalonate in the peroxisome_0. ATP:(R)-5-phosphomevalonate phosphotransferase (EC 2.7.4.2), encoded by unknown gene.
- ATP + 5-diphosphomevalonate -> ADP + Phosphate + CO2 + Isopentenyldiphosphate in the peroxisome_0. ATP R 5 diphosphomevalonate carboxy lyase adding ATP isopentenyl diphosphate forming x0 (EC 4.1.1.33), encoded by unknown gene.
- CTP + 2-C-methyl-D-erythritol4-phosphate <-> PPi + 4--cytidine5-diphospho-2-C-methyl-D-erythritol in the stroma_0. CTP: 2-C-Methyl-D-erythritol 4-phosphate cytidylyltransferase (EC 2.7.7.60), encoded by 83560.
- ATP + 4--cytidine5-diphospho-2-C-methyl-D-erythritol -> ADP + H+ + 2-phospho-4--cytidine5-diphospho-2-C-methyl-D-erythritol in the stroma_0. ATP 4 Cytidine 5 diphospho 2 C methyl D erythritol 2 phosphotransferase d0 (EC 2.7.1.148), encoded by 109549.
- 2-phospho-4--cytidine5-diphospho-2-C-methyl-D-erythritol -> CMP + 2-C-methyl-D-erythritol2-4-cyclodiphosphate in the stroma_0. 2 Phospho 4 cytidine 5 diphospho 2 C methyl D erythritol CMP lyase cyclizing d0 (EC 4.6.1.12), encoded by 113519.
- NADP + 2-C-methyl-D-erythritol4-phosphate <-> NADPH + H+ + 1-deoxy-D-xylulose5-phosphate in the stroma_0. 1-Deoxy-D-xylulose-5-phosphate isomeroreductase (EC 1.1.1.267), encoded by 108708.
- NADPH + H+ + 1-Hydroxy-2-methyl-2-butenyl 4-diphosphate -> H2O + NADP + Isopentenyldiphosphate in the stroma_0. isopentenyl-diphosphate:NAD(P)+ oxidoreductase (EC 1.17.1.2), encoded by 97588.
- Isopentenyldiphosphate <-> DMAPP in the stroma_0. Isopentenyl-diphosphate delta3-delta2-isomerase (EC 5.3.3.2), encoded by 54661.
- Isopentenyldiphosphate + Farnesyldiphosphate -> PPi + H+ + Geranylgeranyl diphosphate in the stroma_0. trans trans Farnesyl diphosphate isopentenyl diphosphate farnesyltranstransferase d0 (EC 2.5.1.29), encoded by 104883 or (98082 or 58850).
- NADPH + H+ + 1-Hydroxy-2-methyl-2-butenyl 4-diphosphate -> H2O + NADP + DMAPP in the stroma_0. dimethyallyl diphosphate:NADP+ oxidoreductase (EC 1.17.1.2), encoded by 97588.
- NADH + H+ + 1-Hydroxy-2-methyl-2-butenyl 4-diphosphate -> H2O + NAD + DMAPP in the stroma_0. 1-hydroxy-2-methyl-2-(E)-butenyl 4-diphosphate reductase (dmpp) (EC 1.17.1.2), encoded by 97588.
- NADH + H+ + 1-Hydroxy-2-methyl-2-butenyl 4-diphosphate -> H2O + NAD + Isopentenyldiphosphate in the stroma_0. isopentenyl diphosphate NAD plus oxidoreductase d0 (EC 1.17.1.2), encoded by 97588.

Genes: 54661, 98082, 104792, 104883, 58850, 83560, 109549, 113519, 108708, 97588